One subsystem of Tepidimicrobiaceae_MAG_03_testmultiplegenomes (TheMEMOLab/SalmonMicrobialGenomeAtlas_SMGA), a genome-scale metabolic model of an organism or community that the file does not name: 12 reactions and 15 genes.

1. Adenosylhomocysteinase
   S-Adenosyl-L-homocysteine + Water ⇌ Adenosine + L-homocysteine  (cytosol)

2. 5-MethyltetrahydrofolateL-homocysteine S-methyltransferase
   5-Methyltetrahydrofolate + L-homocysteine ⇌ proton + L-methionine + 5,6,7,8-Tetrahydrofolate  (cytosol)
   Genes: Tepidimicrobiaceae_MAG_03__testmultiplegenomes.RAST.CDS.1221 or Tepidimicrobiaceae_MAG_03__testmultiplegenomes.RAST.CDS.1222

3. Methionine Adenosyltransferase, EC 2.5.1.6
   ATP + Water + L-methionine → S-Adenosyl-L-methionine + hydrogenphosphate + Diphosphate  (cytosol)
   Genes: Tepidimicrobiaceae_MAG_03__testmultiplegenomes.RAST.CDS.960

4. L-methionine-S-oxide reductase, reversible
   L-Methionine Sulfoxide + Reduced thioredoxin ⇌ Water + L-methionine + Oxidized thioredoxin  (cytosol)
   Genes: Tepidimicrobiaceae_MAG_03__testmultiplegenomes.RAST.CDS.1735 or (Tepidimicrobiaceae_MAG_03__testmultiplegenomes.RAST.CDS.1806 or Tepidimicrobiaceae_MAG_03__testmultiplegenomes.RAST.CDS.1707)

5. cysteine synthase (Thiosulfate)
   O-Acetyl-L-serine + Reduced thioredoxin + thiosulfate(2-) ⇌ Acetate + L-cysteine + proton + Sulfite + Oxidized thioredoxin  (cytosol)
   Genes: Tepidimicrobiaceae_MAG_03__testmultiplegenomes.RAST.CDS.1601

6. Cysteine Transaminase, EC 2.6.1.1, 2.6.1.3
   2-Oxoglutarate + L-cysteine ⇌ L-glutamate + 3-mercaptopyruvate  (cytosol)
   Genes: Tepidimicrobiaceae_MAG_03__testmultiplegenomes.RAST.CDS.292 or Tepidimicrobiaceae_MAG_03__testmultiplegenomes.RAST.CDS.1818 or Tepidimicrobiaceae_MAG_03__testmultiplegenomes.RAST.CDS.178

7. L-methionine-R-sulfoxide reductase, EC 1.8.4.14
   L-methionine-R-sulfoxide + Reduced thioredoxin → Water + L-methionine + Oxidized thioredoxin  (cytosol)
   Genes: Tepidimicrobiaceae_MAG_03__testmultiplegenomes.RAST.CDS.1707 or Tepidimicrobiaceae_MAG_03__testmultiplegenomes.RAST.CDS.1806

8. RE3009C
   Phosphoadenosine phosphosulfate + Reduced thioredoxin → 2 proton + adenosine 3,5-bismonophosphate(4-) + Sulfite + Oxidized thioredoxin  (cytosol)
   Genes: Tepidimicrobiaceae_MAG_03__testmultiplegenomes.RAST.CDS.1686

9. S-ribosylhomocysteine cleavage enzyme, EC 4.4.1.21
   S-Ribosyl-L-homocysteine → 4,5-dihydroxy-2,3-pentanedione + L-homocysteine  (cytosol)
   Genes: Tepidimicrobiaceae_MAG_03__testmultiplegenomes.RAST.CDS.1223

10. Serine acetyltransferase (EC 2.3.1.30)
   Acetyl-CoA + L-serine → O-Acetyl-L-serine + Coenzyme A  (cytosol)
   Genes: Tepidimicrobiaceae_MAG_03__testmultiplegenomes.RAST.CDS.1602

11. cysteine synthase, EC 2.5.1.47, 2.5.1.65
   O-Acetyl-L-serine + Hydrogen sulfide → Acetate + L-cysteine + proton  (cytosol)
   Genes: Tepidimicrobiaceae_MAG_03__testmultiplegenomes.RAST.CDS.1601

12. L-Serine Ammonia-Lyase Ec:4.3.1.17
   L-serine → Ammonium + Pyruvate  (cytosol)
   Genes: Tepidimicrobiaceae_MAG_03__testmultiplegenomes.RAST.CDS.1963 and Tepidimicrobiaceae_MAG_03__testmultiplegenomes.RAST.CDS.1964

Subsystem: Methionine and cysteine metabolism